Pathway: Biosynthesis of secondary metabolites - Ralstonia nicotianae (part 3 of 3)
KEGG pathway rnc01110
Organism: Ralstonia nicotianae (Prokaryotes > Bacteria > Betaproteobacteria > Ralstonia)
Projected from a reference pathway through KEGG orthologs, so not all of it need apply to this organism.

## Further reactions
- ATP + Glycerol <=> ADP + sn-Glycerol 3-phosphate (R00847, EC 2.7.1.30). Catalysed by glycerol kinase: glpK (GO999_01610).
- Links D-Glyceraldehyde and D-Glycerate. D-Glyceraldehyde + NAD+ + H2O <=> D-Glycerate + NADH + H+ (R01752, EC 1.2.1.3). Catalysed by aldehyde dehydrogenase (NAD+): GO999_05170, GO999_09055.
- CDP-diacylglycerol <=> Phosphatidylserine. CDP-diacylglycerol + L-Serine <=> CMP + Phosphatidylserine (R01800, EC 2.7.8.8). Catalysed by CDP-diacylglycerol---serine O-phosphatidyltransferase: pssA (GO999_06510).
- Phosphatidylserine <=> Phosphatidylethanolamine. Phosphatidylserine <=> Phosphatidylethanolamine + CO2 (R02055, EC 4.1.1.65). Catalysed by phosphatidylserine decarboxylase: GO999_06505.
- Phosphatidate <=> CDP-diacylglycerol. CTP + Phosphatidate <=> Diphosphate + CDP-diacylglycerol (R01799, EC 2.7.7.41). Catalysed by phosphatidate cytidylyltransferase: GO999_09310.
- Phosphatidate <=> 1-Acyl-sn-glycerol 3-phosphate. Phosphatidate + CoA <=> 1-Acyl-sn-glycerol 3-phosphate + Acyl-CoA (R02241, EC 2.3.1.51). Catalysed by 1-acyl-sn-glycerol-3-phosphate acyltransferase: GO999_13185, GO999_14035.
- Phosphatidylcholine <=> 1,2-Diacyl-sn-glycerol. Phosphatidylcholine + H2O <=> 1,2-Diacyl-sn-glycerol + Choline phosphate (R01312, EC 3.1.4.3). Catalysed by phospholipase C: GO999_15130.
- 1,2-Diacyl-sn-glycerol <=> Phosphatidate. ATP + 1,2-Diacyl-sn-glycerol <=> ADP + Phosphatidate (R02240, EC 2.7.1.107). Catalysed by diacylglycerol kinase (ATP): GO999_06450.
- Phosphatidylcholine <=> (9Z,12Z,15Z)-Octadecatrienoic acid. Phosphatidylcholine + H2O <=> 2-Acyl-sn-glycero-3-phosphocholine + (9Z,12Z,15Z)-Octadecatrienoic acid (R07860, EC 3.1.1.32). Catalysed by cGAMP-activated phospholipase: GO999_12265.
- Phosphatidylethanolamine <=> 1,2-Diacyl-sn-glycerol. Phosphatidylethanolamine + H2O <=> 1,2-Diacyl-sn-glycerol + Ethanolamine phosphate (R02052, EC 3.1.4.3). Catalysed by phospholipase C: GO999_15130.
- ADP <=> ATP. ATP + NDP <=> ADP + Nucleoside triphosphate (R00331, EC 2.7.4.6). Catalysed by nucleoside-diphosphate kinase: GO999_10365.
- L-Ornithine <=> L-Glutamate 5-semialdehyde. L-Ornithine + 2-Oxoglutarate <=> L-Glutamate 5-semialdehyde + L-Glutamate (R00667, EC 2.6.1.13). Catalysed by ornithine--oxo-acid transaminase: rocD (GO999_15880).
- L-Glutamate 5-semialdehyde <=> L-Glutamyl 5-phosphate. L-Glutamate 5-semialdehyde + Orthophosphate + NADP+ <=> L-Glutamyl 5-phosphate + NADPH + H+ (R03313, EC 1.2.1.41). Catalysed by glutamate-5-semialdehyde dehydrogenase: GO999_03245.
- N-Acetyl-L-glutamate 5-semialdehyde <=> N-Acetyl-L-glutamate 5-phosphate. N-Acetyl-L-glutamate 5-semialdehyde + Orthophosphate + NADP+ <=> N-Acetyl-L-glutamate 5-phosphate + NADPH + H+ (R03443, EC 1.2.1.38). Catalysed by N-acetyl-gamma-glutamyl-phosphate reductase: argC (GO999_15970).
- S-Adenosylmethioninamine + Putrescine <=> Spermidine. S-Adenosylmethioninamine + Putrescine <=> 5'-Methylthioadenosine + Spermidine (R01920, EC 2.5.1.16). Catalysed by spermidine synthase: GO999_20570.
- L-Ornithine <=> L-Proline. L-Ornithine <=> L-Proline + Ammonia (R00671, EC 4.3.1.12). Catalysed by ornithine cyclodeaminase: GO999_24320.
- sn-Glycerol 3-phosphate <=> Glycerone phosphate. sn-Glycerol 3-phosphate + NAD+ <=> Glycerone phosphate + NADH + H+ (R00842, EC 1.1.1.94). Catalysed by glycerol-3-phosphate dehydrogenase (NAD(P)+): GO999_14890.
- sn-Glycerol 3-phosphate <=> Glycerone phosphate. sn-Glycerol 3-phosphate + NADP+ <=> Glycerone phosphate + NADPH + H+ (R00844, EC 1.1.1.94). Catalysed by glycerol-3-phosphate dehydrogenase (NAD(P)+): GO999_14890.
- sn-Glycerol 3-phosphate <=> Glycerone phosphate. sn-Glycerol 3-phosphate + FAD <=> Glycerone phosphate + FADH2 (R00848, EC 1.1.5.3). Catalysed by glycerol-3-phosphate dehydrogenase: GO999_01645.
- sn-Glycerol 3-phosphate <=> 1-Acyl-sn-glycerol 3-phosphate. Acyl phosphate + sn-Glycerol 3-phosphate <=> 1-Acyl-sn-glycerol 3-phosphate + Orthophosphate (R12241, EC 2.3.1.275). Catalysed by acyl phosphate:glycerol-3-phosphate acyltransferase: plsY (GO999_03985).
- D-Ribulose 5-phosphate <=> D-Xylulose 5-phosphate (R01529, EC 5.1.3.1). Catalysed by ribulose-phosphate 3-epimerase: GO999_02535.
- 2-Polyprenyl-6-methoxyphenol <=> 2-Polyprenyl-6-methoxy-1,4-benzoquinone. 2-Polyprenyl-6-methoxyphenol + Oxygen <=> 2-Polyprenyl-6-methoxy-1,4-benzoquinone + H2O (R08773, EC 1.14.13.-). Catalysed by 2-octaprenyl-6-methoxyphenol hydroxylase: GO999_14105.
- 2-Polyprenyl-6-methoxy-1,4-benzoquinone <=> 2-Polyprenyl-3-methyl-6-methoxy-1,4-benzoquinone. 2-Polyprenyl-6-methoxy-1,4-benzoquinone + S-Adenosyl-L-methionine <=> 2-Polyprenyl-3-methyl-6-methoxy-1,4-benzoquinone + S-Adenosyl-L-homocysteine (R08774). Catalysed by demethylmenaquinone methyltransferase / 2-methoxy-6-polyprenyl-1,4-benzoquinol methylase: ubiE.
- 2-Polyprenyl-3-methyl-6-methoxy-1,4-benzoquinone <=> 2-Polyprenyl-3-methyl-5-hydroxy-6-methoxy-1,4-benzoquinone. 2-Polyprenyl-3-methyl-6-methoxy-1,4-benzoquinone + Reduced acceptor + Oxygen <=> 2-Polyprenyl-3-methyl-5-hydroxy-6-methoxy-1,4-benzoquinone + Acceptor + H2O (R08775, EC 1.14.13.-). Catalysed by 3-demethoxyubiquinol 3-hydroxylase: GO999_02680.
- D-Fructose 1,6-bisphosphate <=> Glycerone phosphate + D-Glyceraldehyde 3-phosphate (R01068, EC 4.1.2.13). Catalysed by fructose-bisphosphate aldolase, class II: GO999_13755.
- D-Glyceraldehyde 3-phosphate <=> Glycerone phosphate (R01015, EC 5.3.1.1). Catalysed by triosephosphate isomerase (TIM): GO999_06550.
- D-Glyceraldehyde 3-phosphate <=> 3-Phospho-D-glyceroyl phosphate. D-Glyceraldehyde 3-phosphate + Orthophosphate + NAD+ <=> 3-Phospho-D-glyceroyl phosphate + NADH + H+ (R01061, EC 1.2.1.12). Catalysed by glyceraldehyde 3-phosphate dehydrogenase (phosphorylating): gap (GO999_03205).
- D-Glyceraldehyde 3-phosphate + D-Fructose 6-phosphate <=> D-Erythrose 4-phosphate + D-Xylulose 5-phosphate. D-Fructose 6-phosphate + D-Glyceraldehyde 3-phosphate <=> D-Erythrose 4-phosphate + D-Xylulose 5-phosphate (R01067, EC 2.2.1.1). Catalysed by transketolase: tkt (GO999_03200).
- D-Glyceraldehyde 3-phosphate + Sedoheptulose 7-phosphate <=> D-Xylulose 5-phosphate + D-Ribose 5-phosphate. Sedoheptulose 7-phosphate + D-Glyceraldehyde 3-phosphate <=> D-Ribose 5-phosphate + D-Xylulose 5-phosphate (R01641, EC 2.2.1.1). Catalysed by transketolase: tkt.
- D-Ribose 5-phosphate <=> 5-Phospho-alpha-D-ribose 1-diphosphate. ATP + D-Ribose 5-phosphate <=> AMP + 5-Phospho-alpha-D-ribose 1-diphosphate (R01049, EC 2.7.6.1). Catalysed by ribose-phosphate pyrophosphokinase: prs (GO999_14705).
- D-Ribose 5-phosphate <=> D-Ribulose 5-phosphate (R01056, EC 5.3.1.6). Catalysed by ribose 5-phosphate isomerase A: rpiA (GO999_10255).
- D-Glyceraldehyde 3-phosphate + Sedoheptulose 7-phosphate <=> D-Erythrose 4-phosphate + D-Fructose 6-phosphate. Sedoheptulose 7-phosphate + D-Glyceraldehyde 3-phosphate <=> D-Erythrose 4-phosphate + D-Fructose 6-phosphate (R08575, EC 2.2.1.2). Catalysed by transaldolase: tal (GO999_10260).
- D-Fructose 6-phosphate <=> D-Fructose 1,6-bisphosphate. D-Fructose 1,6-bisphosphate + H2O <=> D-Fructose 6-phosphate + Orthophosphate (R00762, EC 3.1.3.11). Catalysed by fructose-1,6-bisphosphatase I: GO999_06245.
- L-2-Aminoadipate <=> 2-Oxoadipate. L-2-Aminoadipate + 2-Oxoglutarate <=> 2-Oxoadipate + L-Glutamate (R01939, EC 2.6.1.39). Catalysed by 2-aminoadipate transaminase: GO999_11560, GO999_15650.
- 2-Oxoadipate <=> Glutaryl-CoA. 2-Oxoadipate + CoA + NAD+ <=> Glutaryl-CoA + CO2 + NADH + H+ (R01933, EC 1.2.1.-). Catalysed by dihydrolipoyl dehydrogenase: lpdA; 2-oxoglutarate dehydrogenase E2 component (dihydrolipoamide succinyltransferase): odhB.
- Glutaryl-CoA <=> Crotonoyl-CoA. Glutaryl-CoA + Electron-transferring flavoprotein <=> Crotonoyl-CoA + Reduced electron-transferring flavoprotein + CO2 (R02488, EC 1.3.8.6). Catalysed by glutaryl-CoA dehydrogenase: GO999_12785.
- Indole <=> L-Tryptophan. L-Serine + Indole <=> L-Tryptophan + H2O (R00674, EC 4.2.1.20). Catalysed by tryptophan synthase alpha chain: GO999_06960; tryptophan synthase beta chain: trpB.
- S-Adenosyl-L-methionine <=> S-Adenosylmethioninamine. S-Adenosyl-L-methionine + H+ <=> S-Adenosylmethioninamine + CO2 (R00178, EC 4.1.1.50). Catalysed by S-adenosylmethionine decarboxylase: speD (GO999_20490).
- L-Arginine <=> Urea + L-Ornithine. L-Arginine + H2O <=> L-Ornithine + Urea (R00551, EC 3.5.3.1). Catalysed by arginase: GO999_15885.
- L-Arginine <=> Agmatine. L-Arginine <=> Agmatine + CO2 (R00566, EC 4.1.1.19). Catalysed by arginine decarboxylase: GO999_05095.
- Agmatine <=> Putrescine. Agmatine + H2O <=> Putrescine + Urea (R01157, EC 3.5.3.11). Catalysed by agmatinase: GO999_21795.
- Prephenate <=> 3-(4-Hydroxyphenyl)pyruvate. Prephenate + NAD+ <=> 3-(4-Hydroxyphenyl)pyruvate + CO2 + NADH + H+ (R01728, EC 1.3.1.12). Catalysed by prephenate dehydrogenase: GO999_11880.
- Isocitrate <=> Oxalosuccinate. Isocitrate + NADP+ <=> Oxalosuccinate + NADPH + H+ (R01899, EC 1.1.1.42). Catalysed by isocitrate dehydrogenase: GO999_04315.
- Oxalosuccinate <=> 2-Oxoglutarate. Oxalosuccinate <=> 2-Oxoglutarate + CO2 (R00268, EC 1.1.1.42). Catalysed by isocitrate dehydrogenase: GO999_04315.
- (S)-Malate <=> Oxaloacetate. (S)-Malate + Quinone <=> Oxaloacetate + Hydroquinone (R00361, EC 1.1.5.4). Catalysed by malate dehydrogenase (quinone): mqo (GO999_18100).
- (S)-Malate <=> Fumarate. (S)-Malate <=> Fumarate + H2O (R01082, EC 4.2.1.2). Catalysed by fumarate hydratase, class I: GO999_07080; fumarate hydratase, class II: fumC (GO999_20420).
- D-Glucose 1-phosphate <=> alpha-D-Glucose 6-phosphate (R00959, EC 5.4.2.2). Catalysed by phosphomannomutase / phosphoglucomutase: GO999_13130.
- alpha-D-Glucose 6-phosphate <=> beta-D-Glucose 6-phosphate (R02739, EC 5.3.1.9). Catalysed by glucose-6-phosphate isomerase: GO999_08215.
- beta-D-Glucose 6-phosphate <=> D-Glucono-1,5-lactone 6-phosphate. beta-D-Glucose 6-phosphate + NADP+ <=> D-Glucono-1,5-lactone 6-phosphate + NADPH + H+ (R02736, EC 1.1.1.363, 1.1.1.49). Catalysed by glucose-6-phosphate 1-dehydrogenase: zwf (GO999_21655).
- D-Glucono-1,5-lactone 6-phosphate <=> 6-Phospho-D-gluconate. D-Glucono-1,5-lactone 6-phosphate + H2O <=> 6-Phospho-D-gluconate (R02035, EC 3.1.1.31). Catalysed by 6-phosphogluconolactonase: pgl (GO999_21650); 6-phosphogluconolactonase: GO999_16460, GO999_22930.
- beta-D-Glucose 6-phosphate <=> D-Glucono-1,5-lactone 6-phosphate. beta-D-Glucose 6-phosphate + NAD+ <=> D-Glucono-1,5-lactone 6-phosphate + NADH + H+ (R10907, EC 1.1.1.363). Catalysed by glucose-6-phosphate 1-dehydrogenase: zwf.
- alpha-D-Glucose 6-phosphate <=> beta-D-Fructose 6-phosphate (R02740, EC 5.3.1.9). Catalysed by glucose-6-phosphate isomerase: GO999_08215.
- alpha-D-Glucose 6-phosphate <=> D-Fructose 6-phosphate (R13199, EC 5.3.1.9). Catalysed by glucose-6-phosphate isomerase: GO999_08215.
- D-Glucose 1-phosphate <=> D-Glucose 6-phosphate (R08639, EC 5.4.2.2). Catalysed by phosphomannomutase / phosphoglucomutase: GO999_13130.
- D-Glucose 6-phosphate <=> D-Glucose. ATP + D-Glucose <=> ADP + D-Glucose 6-phosphate (R00299, EC 2.7.1.2). Catalysed by glucokinase: GO999_21645.
- D-Glucose <=> D-Glucono-1,5-lactone. D-Glucose + Quinone <=> D-Glucono-1,5-lactone + Hydroquinone (R00305, EC 1.1.5.9). Catalysed by glucose dehydrogenase: GO999_12715.
- D-Glucono-1,5-lactone <=> D-Gluconic acid. D-Glucono-1,5-lactone + H2O <=> D-Gluconic acid (R01519, EC 3.1.1.17). Catalysed by gluconolactonase: GO999_18150.
- D-Gluconic acid <=> 6-Phospho-D-gluconate. ATP + D-Gluconic acid <=> ADP + 6-Phospho-D-gluconate (R01737, EC 2.7.1.12). Catalysed by gluconokinase: GO999_14460, GO999_18735.
- D-Glucose 6-phosphate <=> D-Fructose 6-phosphate (R00771, EC 5.3.1.9). Catalysed by glucose-6-phosphate isomerase: GO999_08215.
- 1D-myo-Inositol 3-phosphate <=> myo-Inositol. 1D-myo-Inositol 3-phosphate + H2O <=> myo-Inositol + Orthophosphate (R01187, EC 3.1.3.25). Catalysed by myo-inositol-1(or 4)-monophosphatase: GO999_10655.
- myo-Inositol <=> 2,4,6/3,5-Pentahydroxycyclohexanone. myo-Inositol + NAD+ <=> 2,4,6/3,5-Pentahydroxycyclohexanone + NADH + H+ (R01183, EC 1.1.1.18). Catalysed by myo-inositol 2-dehydrogenase / D-chiro-inositol 1-dehydrogenase: GO999_10185.
- Starch <=> D-Glucose 1-phosphate. Starch + Orthophosphate <=> Amylose + D-Glucose 1-phosphate (R02111, EC 2.4.1.1). Catalysed by 4-alpha-glucanotransferase: malQ (GO999_23190).
- Starch <=> Maltose + Dextrin. Starch <=> Dextrin + Maltose (R02112, EC 3.2.1.1). Catalysed by maltose alpha-D-glucosyltransferase / alpha-amylase: treS (GO999_23210).
- Maltodextrin <=> Maltose. Maltodextrin + H2O <=> Maltose (R11262, EC 3.2.1.1). Catalysed by maltose alpha-D-glucosyltransferase / alpha-amylase: treS.
- alpha,alpha-Trehalose <=> D-Glucose. alpha,alpha-Trehalose + H2O <=> 2 D-Glucose (R00010, EC 3.2.1.28). Catalysed by alpha,alpha-trehalase: treA (GO999_23360).
- L-Homoserine <=> O-Succinyl-L-homoserine. Succinyl-CoA + L-Homoserine <=> CoA + O-Succinyl-L-homoserine (R01777, EC 2.3.1.46). Catalysed by homoserine O-acetyltransferase/O-succinyltransferase: GO999_16570.
- O-Succinyl-L-homoserine <=> Succinate + L-Cystathionine. O-Succinyl-L-homoserine + L-Cysteine <=> L-Cystathionine + Succinate (R03260, EC 2.5.1.48). Catalysed by cystathionine gamma-synthase: GO999_17935.
- Succinate <=> Succinyl-CoA. ATP + Succinate + CoA <=> ADP + Orthophosphate + Succinyl-CoA (R00405, EC 6.2.1.5). Catalysed by succinyl-CoA synthetase alpha subunit: sucD (GO999_13845); succinyl-CoA synthetase beta subunit: sucC (GO999_13850).
- Succinate <=> Fumarate. Quinone + Succinate <=> Hydroquinone + Fumarate (R02164, EC 1.3.5.1). Catalysed by succinate dehydrogenase flavoprotein subunit: GO999_06895; succinate dehydrogenase iron-sulfur subunit: GO999_06900; succinate dehydrogenase cytochrome b subunit: sdhC (GO999_06885); succinate dehydrogenase membrane anchor subunit: sdhD (GO999_06890).
- L-Threonine <=> Glycine. L-Threonine <=> Glycine + Acetaldehyde (R00751, EC 4.1.2.48). Catalysed by threonine aldolase: GO999_12530, GO999_19610.
- L-Threonine <=> 2-Oxobutanoate. L-Threonine <=> 2-Oxobutanoate + Ammonia (R00996, EC 4.3.1.19). Catalysed by threonine dehydratase: GO999_11670, ilvA.
- Fe-coproporphyrin III <=> Coproporphyrin III. Fe-coproporphyrin III + 2 H+ <=> Coproporphyrin III + Fe2+ (R11329, EC 4.99.1.9). Catalysed by protoporphyrin/coproporphyrin ferrochelatase: GO999_03755.
- Aminofructose 6-phosphate <=> Iminoerythrose 4-phosphate. Aminofructose 6-phosphate + D-Ribose 5-phosphate <=> Iminoerythrose 4-phosphate + Sedoheptulose 7-phosphate (R06590, EC 2.2.1.1). Catalysed by transketolase: tkt.
- AMP <=> ADP. ATP + AMP <=> 2 ADP (R00127, EC 2.7.4.3). Catalysed by adenylate kinase: GO999_04050.
- IMP <=> 1-(5'-Phosphoribosyl)-5-formamido-4-imidazolecarboxamide. IMP + H2O <=> 1-(5'-Phosphoribosyl)-5-formamido-4-imidazolecarboxamide (R01127, EC 3.5.4.10). Catalysed by phosphoribosylaminoimidazolecarboxamide formyltransferase / IMP cyclohydrolase: purH (GO999_14135).
- IMP <=> Xanthosine 5'-phosphate. IMP + NAD+ + H2O <=> Xanthosine 5'-phosphate + NADH + H+ (R01130, EC 1.1.1.205). Catalysed by IMP dehydrogenase: guaB (GO999_09205).
- Xanthosine 5'-phosphate <=> Xanthine. Xanthosine 5'-phosphate + Diphosphate <=> Xanthine + 5-Phospho-alpha-D-ribose 1-diphosphate (R02142, EC 2.4.2.8). Catalysed by hypoxanthine phosphoribosyltransferase: GO999_02895.
- Xanthosine 5'-phosphate <=> Xanthosine. Xanthosine 5'-phosphate + H2O <=> Xanthosine + Orthophosphate (R02719, EC 3.1.3.5). Catalysed by 5'/3'-nucleotidase: surE (GO999_10400).
- Xanthosine <=> Xanthine. Xanthosine + Orthophosphate <=> Xanthine + alpha-D-Ribose 1-phosphate (R02297, EC 2.4.2.1). Catalysed by purine/pyrimidine-nucleoside phosphorylase: GO999_03955.
- L-Asparagine <=> L-Aspartate. L-Asparagine + H2O <=> L-Aspartate + Ammonia (R00485, EC 3.5.1.1). Catalysed by L-asparaginase: GO999_09875; L-asparaginase / beta-aspartyl-peptidase: GO999_09470.
- Sulfate <=> Adenylyl sulfate. ATP + Sulfate <=> Diphosphate + Adenylyl sulfate (R00529, EC 2.7.7.4). Catalysed by sulfate adenylyltransferase subunit 1: GO999_04825; sulfate adenylyltransferase subunit 2: cysD (GO999_04820).
- N-Acetylornithine <=> L-Ornithine. N-Acetylornithine + H2O <=> Acetate + L-Ornithine (R00669, EC 3.5.1.16). Catalysed by acetylornithine deacetylase: argE (GO999_08070).
- Ethanol <=> Acetaldehyde. Ethanol + NADP+ <=> Acetaldehyde + NADPH + H+ (R00746, EC 1.1.1.2). Catalysed by alcohol dehydrogenase (NADP+): GO999_13440, GO999_19660, GO999_19710.
- Ethanol <=> Acetaldehyde. Ethanol + NAD+ <=> Acetaldehyde + NADH + H+ (R00754, EC 1.1.1.1). Catalysed by S-(hydroxymethyl)glutathione dehydrogenase / alcohol dehydrogenase: GO999_13605; alcohol dehydrogenase, propanol-preferring: adhP (GO999_01240), GO999_07305.
- 5-Phosphoribosylamine <=> 5-Phospho-alpha-D-ribose 1-diphosphate. 5-Phosphoribosylamine + Diphosphate + L-Glutamate <=> L-Glutamine + 5-Phospho-alpha-D-ribose 1-diphosphate + H2O (R01072, EC 2.4.2.14). Catalysed by amidophosphoribosyltransferase: purF (GO999_06985).
- L-Leucine <=> 4-Methyl-2-oxopentanoate. L-Leucine + 2-Oxoglutarate <=> 4-Methyl-2-oxopentanoate + L-Glutamate (R01090, EC 2.6.1.42). Catalysed by branched-chain amino acid aminotransferase: GO999_13785.
- Butanoyl-CoA <=> Crotonoyl-CoA. Butanoyl-CoA + FAD <=> FADH2 + Crotonoyl-CoA (R01175, EC 1.3.8.1, 1.3.8.7). Catalysed by butyryl-CoA dehydrogenase: GO999_15395; acyl-CoA dehydrogenase: GO999_06765, GO999_22540.
- alpha-D-Glucose <=> beta-D-Glucose (R01602, EC 5.1.3.3). Catalysed by aldose 1-epimerase: GO999_03180, GO999_11055.
- beta-D-Glucose <=> beta-D-Glucose 6-phosphate. ATP + beta-D-Glucose <=> ADP + beta-D-Glucose 6-phosphate (R01600, EC 2.7.1.2). Catalysed by glucokinase: GO999_21645.
- Apo-[acyl-carrier protein] <=> Acyl-carrier protein. CoA + Apo-[acyl-carrier protein] <=> Adenosine 3',5'-bisphosphate + Acyl-carrier protein (R01625, EC 2.7.8.7). Catalysed by holo-[acyl-carrier protein] synthase: GO999_11150.
- alpha-D-Glucose <=> alpha-D-Glucose 6-phosphate. ATP + alpha-D-Glucose <=> ADP + alpha-D-Glucose 6-phosphate (R01786, EC 2.7.1.2). Catalysed by glucokinase: GO999_21645.
- N-Acetylornithine <=> N-Acetyl-L-glutamate 5-semialdehyde. N-Acetylornithine + 2-Oxoglutarate <=> N-Acetyl-L-glutamate 5-semialdehyde + L-Glutamate (R02283, EC 2.6.1.11). Catalysed by acetylornithine/N-succinyldiaminopimelate aminotransferase: GO999_04490.
- (S)-3-Hydroxybutanoyl-CoA <=> Crotonoyl-CoA. (S)-3-Hydroxybutanoyl-CoA <=> Crotonoyl-CoA + H2O (R03026, EC 4.2.1.17). Catalysed by enoyl-CoA hydratase: GO999_02570.
- (S)-2-Methylbutanoyl-CoA <=> 2-Methylbut-2-enoyl-CoA. (S)-2-Methylbutanoyl-CoA + Acceptor <=> 2-Methylbut-2-enoyl-CoA + Reduced acceptor (R03172, EC 1.3.8.1, 1.3.8.7). Catalysed by butyryl-CoA dehydrogenase: GO999_15395; acyl-CoA dehydrogenase: GO999_06765, GO999_22540.
- Links (S)-2-Methylbutanoyl-CoA and CoA. (S)-2-Methylbutanoyl-CoA + Enzyme N6-(dihydrolipoyl)lysine <=> CoA + [Dihydrolipoyllysine-residue (2-methylpropanoyl)transferase] S-(2-methylbutanoyl)dihydrolipoyllysine (R03174, EC 2.3.1.168). Catalysed by 2-oxoisovalerate dehydrogenase E2 component (dihydrolipoyl transacylase): GO999_08625.
- 5-Phosphoribosylamine <=> 5'-Phosphoribosylglycinamide. ATP + 5-Phosphoribosylamine + Glycine <=> ADP + Orthophosphate + 5'-Phosphoribosylglycinamide (R04144, EC 6.3.4.13). Catalysed by phosphoribosylamine---glycine ligase: purD (GO999_05915).
- 5'-Phosphoribosylglycinamide <=> 5'-Phosphoribosyl-N-formylglycinamide. 10-Formyltetrahydrofolate + 5'-Phosphoribosylglycinamide <=> Tetrahydrofolate + 5'-Phosphoribosyl-N-formylglycinamide (R04325, EC 2.1.2.2). Catalysed by phosphoribosylglycinamide formyltransferase 1: GO999_04395.
- 5'-Phosphoribosyl-N-formylglycinamide <=> 2-(Formamido)-N1-(5'-phosphoribosyl)acetamidine. ATP + 5'-Phosphoribosyl-N-formylglycinamide + L-Glutamine + H2O <=> ADP + Orthophosphate + 2-(Formamido)-N1-(5'-phosphoribosyl)acetamidine + L-Glutamate (R04463, EC 6.3.5.3). Catalysed by phosphoribosylformylglycinamidine synthase: purL (GO999_08230).
- 2-(Formamido)-N1-(5'-phosphoribosyl)acetamidine <=> Aminoimidazole ribotide. ATP + 2-(Formamido)-N1-(5'-phosphoribosyl)acetamidine <=> ADP + Orthophosphate + Aminoimidazole ribotide (R04208, EC 6.3.3.1). Catalysed by phosphoribosylformylglycinamidine cyclo-ligase: purM (GO999_03845).
- Aminoimidazole ribotide <=> 5-Carboxyamino-1-(5-phospho-D-ribosyl)imidazole. ATP + Aminoimidazole ribotide + HCO3- <=> ADP + Orthophosphate + 5-Carboxyamino-1-(5-phospho-D-ribosyl)imidazole (R07404, EC 6.3.4.18). Catalysed by 5-(carboxyamino)imidazole ribonucleotide synthase: GO999_13740.
- 5-Carboxyamino-1-(5-phospho-D-ribosyl)imidazole <=> 1-(5-Phospho-D-ribosyl)-5-amino-4-imidazolecarboxylate (R07405, EC 5.4.99.18). Catalysed by 5-(carboxyamino)imidazole ribonucleotide mutase: purE (GO999_13745).
- 1-(5-Phospho-D-ribosyl)-5-amino-4-imidazolecarboxylate <=> 1-(5'-Phosphoribosyl)-5-amino-4-(N-succinocarboxamide)-imidazole. ATP + 1-(5-Phospho-D-ribosyl)-5-amino-4-imidazolecarboxylate + L-Aspartate <=> ADP + Orthophosphate + 1-(5'-Phosphoribosyl)-5-amino-4-(N-succinocarboxamide)-imidazole (R04591, EC 6.3.2.6). Catalysed by phosphoribosylaminoimidazole-succinocarboxamide synthase: GO999_13750.
- 1-(5'-Phosphoribosyl)-5-amino-4-(N-succinocarboxamide)-imidazole <=> 1-(5'-Phosphoribosyl)-5-amino-4-imidazolecarboxamide. 1-(5'-Phosphoribosyl)-5-amino-4-(N-succinocarboxamide)-imidazole <=> Fumarate + 1-(5'-Phosphoribosyl)-5-amino-4-imidazolecarboxamide (R04559, EC 4.3.2.2). Catalysed by adenylosuccinate lyase: purB (GO999_03350).
- 1-(5'-Phosphoribosyl)-5-amino-4-imidazolecarboxamide <=> 1-(5'-Phosphoribosyl)-5-formamido-4-imidazolecarboxamide. 10-Formyltetrahydrofolate + 1-(5'-Phosphoribosyl)-5-amino-4-imidazolecarboxamide <=> Tetrahydrofolate + 1-(5'-Phosphoribosyl)-5-formamido-4-imidazolecarboxamide (R04560, EC 2.1.2.3). Catalysed by phosphoribosylaminoimidazolecarboxamide formyltransferase / IMP cyclohydrolase: purH.
- (2S,3S)-3-Hydroxy-2-methylbutanoyl-CoA <=> 2-Methylbut-2-enoyl-CoA. (2S,3S)-3-Hydroxy-2-methylbutanoyl-CoA <=> 2-Methylbut-2-enoyl-CoA + H2O (R04204, EC 4.2.1.17). Catalysed by enoyl-CoA hydratase: GO999_02570.
- 2-Octaprenyl-6-methoxy-1,4-benzoquinone <=> 2-Octaprenyl-3-methyl-6-methoxy-1,4-benzoquinone. 2-Octaprenyl-6-methoxy-1,4-benzoquinone + S-Adenosyl-L-methionine <=> 2-Octaprenyl-3-methyl-6-methoxy-1,4-benzoquinone + S-Adenosyl-L-homocysteine (R04990). Catalysed by demethylmenaquinone methyltransferase / 2-methoxy-6-polyprenyl-1,4-benzoquinol methylase: ubiE.
- 2-Octaprenyl-3-methyl-5-hydroxy-6-methoxy-1,4-benzoquinone <=> Ubiquinone-8. 2-Octaprenyl-3-methyl-5-hydroxy-6-methoxy-1,4-benzoquinone + S-Adenosyl-L-methionine <=> Ubiquinone-8 + S-Adenosyl-L-homocysteine (R05614, EC 2.1.1.64). Catalysed by 2-polyprenyl-6-hydroxyphenyl methylase / 3-demethylubiquinone-9 3-methyltransferase: GO999_11920.
- UDP-glucose <=> D-Glucose 1-phosphate. UTP + D-Glucose 1-phosphate <=> Diphosphate + UDP-glucose (R00289, EC 2.7.7.9). Catalysed by UTP--glucose-1-phosphate uridylyltransferase: galU (GO999_05680), galU (GO999_22280).
- D-Fructose <=> D-Fructose 6-phosphate. ATP + D-Fructose <=> ADP + D-Fructose 6-phosphate (R00760, EC 2.7.1.4). Catalysed by fructokinase: GO999_06145, GO999_20425.
- Sucrose <=> D-Fructose. Sucrose + H2O <=> D-Fructose + D-Glucose (R00801, EC 3.2.1.20, 3.2.1.26). Catalysed by alpha-glucosidase: GO999_11065; beta-fructofuranosidase: GO999_20445.
- UDP-glucose <=> alpha,alpha'-Trehalose 6-phosphate. UDP-glucose + alpha-D-Glucose 6-phosphate <=> UDP + alpha,alpha'-Trehalose 6-phosphate (R02737, EC 2.4.1.15). Catalysed by trehalose 6-phosphate synthase: otsA (GO999_17715), otsA (GO999_19555).
- alpha,alpha'-Trehalose 6-phosphate <=> alpha,alpha-Trehalose. alpha,alpha'-Trehalose 6-phosphate + H2O <=> alpha,alpha-Trehalose + Orthophosphate (R02778, EC 3.1.3.12). Catalysed by trehalose 6-phosphate phosphatase: otsB (GO999_19550).
- (S)-3-Methyl-2-oxopentanoic acid + Enzyme N6-(lipoyl)lysine <=> [Dihydrolipoyllysine-residue (2-methylpropanoyl)transferase] S-(2-methylbutanoyl)dihydrolipoyllysine + CO2 (R04225, EC 1.2.4.4). Catalysed by 2-oxoisovalerate dehydrogenase E1 component subunit alpha: pdhA (GO999_08615); 2-oxoisovalerate dehydrogenase E1 component subunit beta: GO999_08620.
- Prephytoene diphosphate <=> all-trans-Phytoene + Diphosphate (R07270, EC 2.5.1.32). Catalysed by 15-cis-phytoene synthase: hpnD.
- Enzyme N6-(dihydrolipoyl)lysine + NAD+ <=> Enzyme N6-(lipoyl)lysine + NADH + H+ (R07618, EC 1.8.1.4). Catalysed by dihydrolipoyl dehydrogenase: lpdA.

## Other genes on the map
- plsX (GO999_11240): phosphate acyltransferase PlsX [K03621; EC 2.3.1.274]
- GO999_06140: L-iditol 2-dehydrogenase [K08261; EC 1.1.99.21, 1.1.99.22]
- GO999_21025: SidA/IucD/PvdA family monooxygenase [K10531; EC 1.14.13.195, 1.14.13.196]
- GO999_18855: SCP2 domain-containing protein [K24843]

## Modules complete in this genome
- Valine/isoleucine biosynthesis, pyruvate => valine / 2-oxobutanoate => isoleucine (M00019)
- Cysteine biosynthesis, serine => cysteine (M00021)
- Shikimate pathway, phosphoenolpyruvate + erythrose-4P => chorismate (M00022)
- Tryptophan biosynthesis, chorismate => tryptophan (M00023)
- Phenylalanine biosynthesis, chorismate => phenylpyruvate => phenylalanine (M00024)
- Histidine biosynthesis, PRPP => histidine (M00026)
- Glyoxylate cycle (M00012)
- Pantothenate biosynthesis, valine/L-aspartate => pantothenate (M00119)
- Threonine biosynthesis, aspartate => homoserine => threonine (M00018)
- Heme biosynthesis, plants and bacteria, glutamate => heme (M00121)
- Leucine biosynthesis, 2-oxoisovalerate => 2-oxoisocaproate (M00432)
- dTDP-L-Rha biosynthesis, Glc-1P => dTDP-L-Rha (M00793)
- Ubiquinone biosynthesis, O2-independent, prokaryotes, chorismate (+ polyprenyl-PP) => ubiquinol (M00989)
